AGORA2 Cutibacterium acnes J139: Lysine metabolism
Organism: Cutibacterium acnes J139
14 reactions and 17 genes.

1. Lysine biosynthesis AAA pathway 2/AcetylCoA to Lysine (ACCOALYS2)
   N2-Acetyl-L-aminoadipyl-delta-phosphate + NADPH => N2-Acetyl-L-aminoadipate semialdehyde + NADP+ + phosphate  (cytosol)
   Genes: WP_002513042.1 or HMPREF9206_RS08555

2. N2-(D-1-carboxylethyl)-L-lysine:NADP+ oxidoreductase (L-lysine-forming) (CELYSOR)
   H2O + Lysopine + NADP+ <=> H+ + L-lysine + NADPH + Pyruvate  (cytosol)
   Genes: HMPREF9206_RS08550 or WP_002513043.1

3. 4-hydroxy-tetrahydrodipicolinate synthase (4HTHDS)
   L-Aspartate 4-semialdehyde + Pyruvate <=> 4-hydroxy-tetrahydrodipicolinate + H2O + H+  (cytosol)
   Genes: 679194.3.1289.peg or 679194.3.1641.peg

4. 4-hydroxy-tetrahydrodipicolinate reductase (4HTHDR)
   4-hydroxy-tetrahydrodipicolinate + H+ + NADH <=> H2O + NAD+ + 2,3,4,5-Tetrahydrodipicolinate  (cytosol)
   Genes: 679194.3.1490.peg

5. L,L-diaminopimelate aminotransferase (26DAPLLAT), EC 2.6.1.83
   LL-2,6-Diaminoheptanedioate + 2-Oxoglutarate <=> L-glutamate + H2O + H+ + 2,3,4,5-Tetrahydrodipicolinate  (cytosol)
   Genes: 679194.3.204.peg

6. succinyldiaminopimelate transaminase (SDPTA), EC 2.6.1.17
   2-Oxoglutarate + N-Succinyl-LL-2,6-diaminoheptanedioate <=> L-glutamate + N-Succinyl-2-L-amino-6-oxoheptanedioate  (cytosol)
   Genes: 679194.3.1300_9.peg

7. 2,3,4,5-Tetrahydrodipicolinate:NAD+ oxidoreductase (THDPOR)
   NAD+ + 2,3,4,5-Tetrahydrodipicolinate <=> 2,3-Dihydrodipicolinate + H+ + NADH  (cytosol)
   Genes: WP_002512625.1

8. dihydrodipicolinate reductase (NADPH) (DHDPRy), EC 1.3.1.26
   2,3-Dihydrodipicolinate + H+ + NADPH => NADP+ + 2,3,4,5-Tetrahydrodipicolinate  (cytosol)
   Genes: WP_002512625.1

9. tetrahydrodipicolinate succinylase (THDPS), EC 2.3.1.117
   H2O + Succinyl-CoA + 2,3,4,5-Tetrahydrodipicolinate => CoA + N-Succinyl-2-L-amino-6-oxoheptanedioate  (cytosol)
   Genes: 679194.3.1298.peg

10. N-acetyl-L,L-diaminopimelate deacetylase (DAPDA), EC 3.5.1.47
   H2O + N6-Acetyl-LL-2,6-diaminoheptanedioate <=> LL-2,6-Diaminoheptanedioate + Acetate  (cytosol)
   Genes: 679194.3.963_17.peg

11. diaminopimelate epimerase (DAPE), EC 5.1.1.7
   LL-2,6-Diaminoheptanedioate <=> meso-2,6-Diaminoheptanedioate  (cytosol)
   Genes: WP_002513698.1 or HMPREF9206_RS05655

12. diaminopimelate decarboxylase (DAPDC), EC 4.1.1.20
   meso-2,6-Diaminoheptanedioate + H+ => CO2 + L-lysine  (cytosol)
   Genes: 679194.3.1330_21.peg

13. succinyl-diaminopimelate desuccinylase (SDPDS), EC 3.5.1.18
   H2O + N-Succinyl-LL-2,6-diaminoheptanedioate => LL-2,6-Diaminoheptanedioate + Succinate  (cytosol)
   Genes: 679194.3.1295.peg

14. rxn01421 (r0396)
   2-oxoadipate(2-) + NAD+ + Ammonium <=> 2-aminomuconate(2-) + H2O + H+ + NADH  (cytosol)
   Genes: WP_002514082.1